1249653.3 (emmamglass/PATHGENN): Phenylalanine metabolism
Organism: Ehrlichia chaffeensis str. Liberty
4 reactions and 4 genes.
The model file names no subsystems; reactions are grouped by the subsystem or pathway that their identifiers have in BiGG, VMH, KEGG or MetaCyc, so a group may be only a fragment of its pathway.
Identifiers like ech:ECH_0732 are KEGG genes, often of other species, which seem to stand in for this genome's matching genes.

1. Phenylalanine Transaminase, EC 2.6.1.1, 2.6.1.5, 2.6.1.57
   Phenylpyruvate + L-Glutamate <=> L-Phenylalanine + 2-Oxoglutarate  (cytosol)
   Genes: ech:ECH_0732

2. Caffeoyl-CoA O-methyltransferase, EC 2.1.1.104
   Caffeoyl-CoA + S-Adenosyl-L-methionine <=> Feruloyl-CoA + S-Adenosyl-homocysteine + H+  (cytosol)
   Genes: afw:Anae109_0058

3. 2-phenylacetamide amidohydrolase, EC 3.5.1.4
   2-Phenylacetamide + H2O + H+ <=> PACT + NH3  (cytosol)
   Genes: lagg:B0E33_10030

4. 2,3-Dehydroadipyl-Coa Hydratase, EC 4.2.1.17
   (3S)-3-Hydroxyadipyl-CoA <=> 5-Carboxy-2-pentenoyl-CoA + H2O  (cytosol)
   Genes: dex:HWD60_13890

Genes: ech:ECH_0732, afw:Anae109_0058, lagg:B0E33_10030, dex:HWD60_13890